One subsystem of KBase model GCF_000024965.1, a genome-scale metabolic model of Xylanimonas cellulosilytica DSM 15894: 15 reactions and 15 genes.
The model file names no subsystems; reactions are grouped by the subsystem or pathway that their identifiers have in BiGG, VMH, KEGG or MetaCyc, so a group may be only a fragment of its pathway.

1. ATP:D-ribose 5-phosphotransferase, EC 2.7.1.15
   ATP + D-Ribose <=> ADP + H+ + ribose-5-phosphate  (cytosol)
   Genes: XCEL_RS05035

2. D-ribose-5-phosphate aldose-ketose-isomerase, EC 5.3.1.6
   ribose-5-phosphate <=> D-Ribulose5-phosphate  (cytosol)
   Genes: XCEL_RS05540

3. D-Ribulose-5-phosphate 3-epimerase, EC 5.1.3.1
   D-Ribulose5-phosphate <=> D-Xylulose5-phosphate  (cytosol)
   Genes: XCEL_RS08660

4. D-Xylulose 5-phosphate D-glyceraldehyde-3-phosphate-lyase (adding phosphate; acetyl-phosphate-forming), EC 4.1.2.22, 4.1.2.9
   Phosphate + D-Xylulose5-phosphate => H2O + Glyceraldehyde3-phosphate + Acetylphosphate  (cytosol)
   Genes: XCEL_RS03485

5. 2-dehydro-3-deoxy-D-gluconate-6-phosphate D-glyceraldehyde-3-phosphate-lyase, EC 4.1.2.-, 4.1.2.14
   2-Keto-3-deoxy-6-phosphogluconate <=> Pyruvate + Glyceraldehyde3-phosphate  (cytosol)
   Genes: XCEL_RS04535

6. sedoheptulose-7-phosphate:D-glyceraldehyde-3-phosphate glyceronetransferase, EC 2.2.1.2
   Glyceraldehyde3-phosphate + Sedoheptulose7-phosphate <=> D-fructose-6-phosphate + D-Erythrose4-phosphate  (cytosol)
   Genes: XCEL_RS07810

7. 2-deoxy-D-ribose-5-phosphate acetaldehyde-lyase (D-glyceraldehyde-3-phosphate-forming), EC 4.1.2.4
   deoxyribose-5-phosphate <=> Acetaldehyde + Glyceraldehyde3-phosphate  (cytosol)
   Genes: XCEL_RS05005

8. Sedoheptulose-7-phosphate:D-glyceraldehyde-3-phosphate glycolaldehyde transferase, EC 2.2.1.1
   Glyceraldehyde3-phosphate + Sedoheptulose7-phosphate <=> ribose-5-phosphate + D-Xylulose5-phosphate  (cytosol)
   Genes: XCEL_RS07815

9. ATP:D-ribose-5-phosphate diphosphotransferase, EC 2.7.6.1
   ATP + ribose-5-phosphate <=> AMP + H+ + PRPP  (cytosol)
   Genes: XCEL_RS13640

10. ATP:2-dehydro-3-deoxy-D-gluconate 6-phosphotransferase, EC 2.7.1.178, 2.7.1.45
   ATP + 2-keto-3-deoxygluconate <=> ADP + H+ + 2-Keto-3-deoxy-6-phosphogluconate  (cytosol)
   Genes: XCEL_RS04540

11. Deoxyribokinase, EC 2.7.1.15
   ADP + H+ + deoxyribose-5-phosphate <=> ATP + Thyminose  (cytosol)
   Genes: XCEL_RS05035

12. ATP:D-Gluconate 6-phosphotransferase, EC 2.7.1.12
   ATP + GLCN <=> ADP + H+ + 6-Phospho-D-gluconate  (cytosol)
   Genes: XCEL_RS00810

13. 6-Phospho-D-gluconate:NADP+ 2-oxidoreductase (decarboxylating), EC 1.1.1.351, 1.1.1.44
   NADP + 6-Phospho-D-gluconate => NADPH + CO2 + D-Ribulose5-phosphate  (cytosol)
   Genes: XCEL_RS00020 and XCEL_RS09505

14. beta-D-Glucose-6-phosphate:NADP+ 1-oxoreductase, EC 1.1.1.49
   NADP + beta-D-Glucose 6-phosphate <=> NADPH + H+ + 6-phospho-D-glucono-1-5-lactone  (cytosol)
   Genes: XCEL_RS07805

15. 6-Phospho-D-glucono-1,5-lactone lactonohydrolase, EC 3.1.1.31
   H2O + 6-phospho-D-glucono-1-5-lactone => H+ + 6-Phospho-D-gluconate  (cytosol)
   Genes: XCEL_RS07795

Subsystem: Pentose phosphate pathway